Carbon fixation in photosynthetic organisms in Bacteroides salyersiae
Subsystem of 291644.0 (lanl/friendlyNets), a genome-scale metabolic model of Bacteroides salyersiae. It holds 3 reactions and 3 genes.
The model file names no subsystems; reactions are grouped by the subsystem or pathway that their identifiers have in BiGG, VMH, KEGG or MetaCyc, so a group may be only a fragment of its pathway.

- Sedoheptulose 1,7-bisphosphate <-> D-Erythrose4-phosphate + Glycerone-phosphate in the cytosol. Sedoheptulose 1,7-bisphosphate D-glyceraldehyde-3-phosphate-lyase (EC 4.1.2.-, 4.1.2.13), encoded by WP_007481513.1 or WP_224203312.1.
- D-fructose-6-phosphate + Glyceraldehyde3-phosphate <-> D-Xylulose5-phosphate + D-Erythrose4-phosphate in the cytosol. D-Fructose 6-phosphate:D-glyceraldehyde-3-phosphate glycolaldehyde transferase (EC 2.2.1.1), encoded by RB604_RS12315.
- 6-O-phosphonato-beta-D-fructofuranose + Phosphate -> H2O + Acetylphosphate + D-Erythrose4-phosphate in the cytosol. D-fructose-6-phosphate D-erythrose-4-phosphate-lyase (adding phosphate, acetyl-phosphate-forming) (EC 4.1.2.22), no gene assigned.